tiso_1.0 (Aluriak/PowerGrASP-1): Reactions with no subsystem (part 4 of 7)
Organism: an organism or community that the file does not name
1597 reactions.

- metacyc:2-METHYL-3-HYDROXY-BUTYRYL-COA <-> metacyc:WATER + metacyc:CPD-1083 in the cell. metacyc:TIGLYLCOA-HYDROXY-RXN, no gene assigned.
- metacyc:Aryl-Sulfate + metacyc:WATER -> metacyc:Aryl-Alcohol + metacyc:PROTON + metacyc:SULFATE in the cell. metacyc:ARYLSULFAT-RXN, no gene assigned.
- metacyc:Lignoceroyl-ACPs + metacyc:MALONYL-COA + metacyc:PROTON -> metacyc:3-oxo-cerotoyl-ACPs + metacyc:CO-A + metacyc:CARBON-DIOXIDE in the cell. metacyc:RXN-10059, no gene assigned.
- metacyc:CO-A + metacyc:CPD-3617 + metacyc:ATP -> metacyc:PPI + metacyc:AMP + metacyc:CPD-10267 in the cell. metacyc:RXN-13614, no gene assigned.
- metacyc:PROTON + metacyc:ETF-Oxidized + metacyc:CPD-10267 -> metacyc:T2-DECENOYL-COA + metacyc:ETF-Reduced in the cell. metacyc:RXN-13615, no gene assigned.
- metacyc:FAD + metacyc:CPD-10267 + metacyc:PROTON <-> metacyc:FADH2 + metacyc:T2-DECENOYL-COA in the cell. metacyc:RXN-14130, no gene assigned.
- metacyc:FAD + metacyc:TETRADECANOYL-COA + metacyc:PROTON <-> metacyc:FADH2 + metacyc:CPD-15568 in the cell. metacyc:RXN-14131, no gene assigned.
- metacyc:FAD + metacyc:PROTON + metacyc:CPD-196 <-> metacyc:FADH2 + metacyc:CPD0-2108 in the cell. metacyc:RXN-14229, no gene assigned.
- metacyc:FAD + metacyc:LAUROYLCOA-CPD + metacyc:PROTON <-> metacyc:CPD-7222 + metacyc:FADH2 in the cell. metacyc:RXN-14262, no gene assigned.
- metacyc:FAD + metacyc:HEXANOYL-COA + metacyc:PROTON <-> metacyc:CPD0-2121 + metacyc:FADH2 in the cell. metacyc:RXN-14278, no gene assigned.
- metacyc:FAD + metacyc:PROTON + metacyc:PALMITYL-COA <-> metacyc:FADH2 + metacyc:CPD0-2117 in the cell. metacyc:RXN-14194, no gene assigned.
- metacyc:CPD-10267 + metacyc:ACETYL-COA <-> metacyc:CO-A + metacyc:CPD0-2105 in the cell. metacyc:RXN-14274, no gene assigned.
- metacyc:ACETYL-COA + metacyc:LAUROYLCOA-CPD <-> metacyc:CO-A + metacyc:CPD-10284 in the cell. metacyc:RXN-14268, no gene assigned.
- metacyc:CO-A + metacyc:ATP + metacyc:LINOLEIC_ACID -> metacyc:PPI + metacyc:CPD-18 + metacyc:AMP in the cell. metacyc:RXN-9673, no gene assigned.
- metacyc:CO-A + metacyc:CPD-15678 -> metacyc:CPD-15663 + metacyc:ACETYL-COA in the cell. metacyc:RXN-14793, no gene assigned.
- 23 metacyc:PROTON + 10 metacyc:MALONYL-COA + 14 metacyc:NADPH + metacyc:ACETYL-COA -> 11 metacyc:CO-A + 14 metacyc:NADP + metacyc:CPD-10244 + 9 metacyc:WATER + 10 metacyc:CARBON-DIOXIDE in the cell. metacyc:RXN-16017, no gene assigned.
- metacyc:ITP + metacyc:WATER -> metacyc:PROTON + metacyc:IMP + metacyc:PPI in the cell. metacyc:RXN0-6382, no gene assigned.
- metacyc:WATER + metacyc:IMP -> metacyc:INOSINE + metacyc:Pi in the cell. metacyc:RXN-7607, no gene assigned.
- metacyc:3-Ketoglutaryl-ACP-methyl-ester + metacyc:NADPH + metacyc:PROTON -> metacyc:NADP + metacyc:3-Hydroxyglutaryl-ACP-methyl-ester in the cell. metacyc:RXN-11476, no gene assigned.
- metacyc:3-Hydroxyglutaryl-ACP-methyl-ester -> metacyc:Enoylglutaryl-ACP-methyl-esters + metacyc:WATER in the cell. metacyc:RXN-11477, no gene assigned.
- metacyc:PHOSPHORIBOSYL-ATP + metacyc:WATER -> 2 metacyc:PROTON + metacyc:PHOSPHORIBOSYL-AMP + metacyc:PPI in the cell. metacyc:HISTPRATPHYD-RXN, no gene assigned.
- metacyc:WATER + metacyc:PHOSPHORIBOSYL-AMP -> metacyc:PHOSPHORIBOSYL-FORMIMINO-AICAR-P in the cell. metacyc:HISTCYCLOHYD-RXN, no gene assigned.
- metacyc:PHOSPHORIBOSYL-FORMIMINO-AICAR-P -> metacyc:PHOSPHORIBULOSYL-FORMIMINO-AICAR-P in the cell. metacyc:PRIBFAICARPISOM-RXN, no gene assigned.
- metacyc:GLN + metacyc:PHOSPHORIBULOSYL-FORMIMINO-AICAR-P -> metacyc:PROTON + metacyc:AICAR + metacyc:GLT + metacyc:D-ERYTHRO-IMIDAZOLE-GLYCEROL-P in the cell. metacyc:GLUTAMIDOTRANS-RXN, no gene assigned.
- metacyc:D-ERYTHRO-IMIDAZOLE-GLYCEROL-P -> metacyc:WATER + metacyc:IMIDAZOLE-ACETOL-P in the cell. metacyc:IMIDPHOSDEHYD-RXN, no gene assigned.
- metacyc:IMIDAZOLE-ACETOL-P + metacyc:GLT -> metacyc:L-HISTIDINOL-P + metacyc:2-KETOGLUTARATE in the cell. metacyc:HISTAMINOTRANS-RXN, no gene assigned.
- metacyc:OXYGEN-MOLECULE + metacyc:CPD-6991 + metacyc:2-KETOGLUTARATE -> metacyc:CPD-6992 + metacyc:CARBON-DIOXIDE + metacyc:SUC in the cell. metacyc:RXN-7648, no gene assigned.
- metacyc:OXYGEN-MOLECULE + metacyc:CPD1F-134 + metacyc:2-KETOGLUTARATE -> metacyc:CPD1F-137 + metacyc:SUC + metacyc:CARBON-DIOXIDE in the cell. metacyc:RXN1F-165, no gene assigned.
- metacyc:OXYGEN-MOLECULE + metacyc:CPD-7214 + metacyc:2-KETOGLUTARATE -> metacyc:CPD-7087 + metacyc:SUC + metacyc:CARBON-DIOXIDE in the cell. metacyc:RXN-7922, no gene assigned.
- 2 metacyc:PROTON + metacyc:CPD-7087 + metacyc:NADPH -> metacyc:NADP + metacyc:CPD-7088 in the cell. metacyc:RXN-7784, no gene assigned.
- metacyc:OXYGEN-MOLECULE + metacyc:2-KETOGLUTARATE + metacyc:CPD-7088 -> metacyc:PROTON + metacyc:CPD-7090 + metacyc:SUC + 2 metacyc:WATER + metacyc:CARBON-DIOXIDE in the cell. metacyc:RXN-7785, no gene assigned.
- metacyc:WATER + metacyc:Ribonucleoside-Monophosphates -> metacyc:Pi + metacyc:Ribonucleosides in the cell. metacyc:5-NUCLEOTID-RXN, no gene assigned.
- metacyc:2-hydroxyacyl-glutathiones + metacyc:WATER -> metacyc:2-Hydroxy-carboxylates + metacyc:GLUTATHIONE in the cell. metacyc:RXN-7919, no gene assigned.
- metacyc:CPD-17045 + 2 metacyc:GLUTATHIONE -> 2 metacyc:WATER + metacyc:CPD-17046 in the cell. metacyc:RXN-15680, no gene assigned.
- metacyc:Carboxylic-esters + metacyc:WATER -> metacyc:Alcohols + metacyc:Carboxylates + metacyc:PROTON in the cell. metacyc:CARBOXYLESTERASE-RXN, no gene assigned.
- metacyc:cis-delta13-3-oxo-lacceroyl-ACPs + metacyc:NADPH + metacyc:PROTON -> metacyc:NADP + metacyc:cis-delta13-3-hydroxylacceroyl-ACPs in the cell. metacyc:RXN1G-260, no gene assigned.
- metacyc:cis-delta13-3-hydroxylacceroyl-ACPs -> metacyc:WATER + metacyc:trans-D2-cis-D13-lacceroyl-ACPs in the cell. metacyc:RXN1G-279, no gene assigned.
- metacyc:NAD + metacyc:5-HYDROXYINDOLE_ACETALDEHYDE + metacyc:WATER -> 2 metacyc:PROTON + metacyc:5-HYDROXYINDOLE_ACETATE + metacyc:NADH in the cell. metacyc:RXN-10780, no gene assigned.
- metacyc:NAD + metacyc:CPD-15163 + metacyc:WATER <-> 2 metacyc:PROTON + metacyc:NADH + metacyc:CPD-661 in the cell. metacyc:RXN-14224, no gene assigned.
- metacyc:NAD + metacyc:CPD-11497 <-> metacyc:PROTON + metacyc:CPD-11876 + metacyc:NADH in the cell. metacyc:RXN-10915, no gene assigned.
- metacyc:PROTON + metacyc:HYDRPHENYLAC-CPD + metacyc:NADH -> metacyc:NAD + metacyc:CPD3O-4151 in the cell. metacyc:RXN3O-4113, no gene assigned.
- metacyc:PYRIDOXAL + metacyc:NAD -> metacyc:PROTON + metacyc:CPD-375 + metacyc:NADH in the cell. metacyc:PYRIDOXAL-4-DEHYDROGENASE-RXN, no gene assigned.
- metacyc:NAD + metacyc:CPD66-23 <-> metacyc:PROTON + metacyc:CPD66-27 + metacyc:NADH in the cell. metacyc:RXN66-350, no gene assigned.
- metacyc:Acceptor + metacyc:NADH + metacyc:PROTON <-> metacyc:Donor-H2 + metacyc:NAD in the cell. metacyc:NADH-DEHYDROGENASE-RXN, no gene assigned.
- metacyc:PHYTOL + metacyc:NAD -> metacyc:PROTON + metacyc:CPD-14926 + metacyc:NADH in the cell. metacyc:RXN66-478, no gene assigned.
- metacyc:CPD0-2171 + metacyc:NAD <-> metacyc:PROTON + metacyc:CPD-10284 + metacyc:NADH in the cell. metacyc:RXN-12507, no gene assigned.
- metacyc:PROTON + metacyc:NADH + metacyc:K-HEXANOYL-COA -> metacyc:NAD + metacyc:OH-HEXANOYL-COA in the cell. metacyc:RXN-12570, no gene assigned.
- metacyc:NAD + metacyc:CPD-11527 -> metacyc:PROTON + metacyc:CPD-11528 + metacyc:NADH in the cell. metacyc:RXN-10703, no gene assigned.
- metacyc:METHYLENE-THF-GLU-N + metacyc:PROTON + metacyc:NADH -> metacyc:NAD + metacyc:5-METHYL-THF-GLU-N in the cell. metacyc:1.5.1.20-RXN, no gene assigned.
- metacyc:NAD + metacyc:CPD-1130 -> metacyc:NADH + metacyc:CPD-3618 + metacyc:CARBON-DIOXIDE in the cell. metacyc:RXN-14986, no gene assigned.
- metacyc:NAD + metacyc:CPD-7032 <-> metacyc:PROTON + metacyc:CPD-7031 + metacyc:NADH in the cell. metacyc:RXN-7693, no gene assigned.
- metacyc:PROTON + metacyc:5-HYDROXYINDOLE_ACETALDEHYDE + metacyc:NADH -> metacyc:CPD-11671 + metacyc:NAD in the cell. metacyc:RXN-10781, no gene assigned.
- metacyc:CPD-11671 + metacyc:UDP-GLUCURONATE -> metacyc:CPD-11673 + metacyc:UDP in the cell. metacyc:RXN-10784, no gene assigned.
- metacyc:CPD-14601 + metacyc:UDP-GLUCURONATE <-> metacyc:UDP + metacyc:CPD-14602 in the cell. metacyc:RXN-13607, no gene assigned.
- metacyc:CPD-12575 + metacyc:1-3-beta-D-Glucans <-> metacyc:UDP + metacyc:1-3-beta-D-Glucans in the cell. metacyc:13-BETA-GLUCAN-SYNTHASE-RXN, no gene assigned.
- metacyc:WATER + metacyc:1-3-beta-D-Glucans -> metacyc:ALPHA-GLUCOSE + metacyc:1-3-beta-D-Glucans in the cell. metacyc:3.2.1.58-RXN, no gene assigned.
- metacyc:CPD-14553 + metacyc:CPD-17272 <-> metacyc:PROTON + metacyc:CPD-2187 + metacyc:UDP in the cell. metacyc:RXN-16027, no gene assigned.
- metacyc:WATER + metacyc:UDP -> metacyc:PROTON + metacyc:UMP + metacyc:Pi in the cell. metacyc:RXN-12197, no gene assigned.
- metacyc:cis-delta15-3-oxo-gheddoyl-ACPs + metacyc:NADPH + metacyc:PROTON -> metacyc:NADP + metacyc:cis-delta15-3-hydroxygheddoyl-ACPs in the cell. metacyc:RXN1G-358, no gene assigned.
- metacyc:cis-delta15-3-hydroxygheddoyl-ACPs -> metacyc:WATER + metacyc:trans-D2-cis-D15-gheddoyl-ACPs in the cell. metacyc:RXN1G-377, no gene assigned.
- metacyc:WATER + metacyc:CPD0-2030 -> metacyc:PROTON + metacyc:GLYCEROL-3P + metacyc:SER in the cell. metacyc:RXN-14136, no gene assigned.
- metacyc:SER + metacyc:INDOLE-3-GLYCEROL-P -> metacyc:GAP + metacyc:WATER + metacyc:TRP in the cell. metacyc:TRYPSYN-RXN, no gene assigned.
- metacyc:CPD-8268 + metacyc:WATER -> metacyc:L-1-LYSOPHOSPHATIDATE + metacyc:OLEATE-CPD + metacyc:PROTON in the cell. metacyc:RXN-15068, no gene assigned.
- metacyc:CO-A + metacyc:ATP + metacyc:OLEATE-CPD -> metacyc:PPI + metacyc:OLEOYL-COA + metacyc:AMP in the cell. metacyc:RXN-9644, no gene assigned.
- metacyc:OLEOYL-COA + metacyc:L-1-LYSOPHOSPHATIDATE -> metacyc:CO-A + metacyc:CPD-8268 in the cell. metacyc:RXN-15043, no gene assigned.
- metacyc:CO-A + metacyc:Odd-Straight-Chain-234-Sat-FA + metacyc:ATP -> metacyc:PPI + metacyc:Odd-Saturated-Fatty-Acyl-CoA + metacyc:AMP in the cell. metacyc:RXN66-477, no gene assigned.
- metacyc:CO-A + metacyc:CPD0-2123 -> metacyc:CPD-196 + metacyc:ACETYL-COA in the cell. metacyc:RXN-13617, no gene assigned.
- metacyc:CPD-7367 + metacyc:ACETYL-COA -> metacyc:PROTON + metacyc:CPD-14876 + metacyc:CO-A in the cell. metacyc:RXN-13871, no gene assigned.
- metacyc:CO-A + metacyc:CPD-14927 + metacyc:ATP -> metacyc:PPI + metacyc:AMP + metacyc:CPD-14928 in the cell. metacyc:RXN66-480, no gene assigned.
- metacyc:CO-A + metacyc:ATP + metacyc:CPD-676 -> metacyc:PPI + metacyc:CAFFEOYL-COA + metacyc:AMP in the cell. metacyc:RXN-1126, no gene assigned.
- metacyc:CO-A + metacyc:CPD-15687 -> metacyc:CPD-15688 + metacyc:ACETYL-COA in the cell. metacyc:RXN-14799, no gene assigned.
- 3 metacyc:PROTON + 3 metacyc:MALONYL-COA + metacyc:NADPH + metacyc:ACETYL-COA -> 4 metacyc:CO-A + metacyc:NADP + metacyc:WATER + 3 metacyc:CARBON-DIOXIDE + metacyc:CPD-637 in the cell. metacyc:2.3.1.165-RXN, no gene assigned.
- metacyc:CYTIDINE + metacyc:WATER -> metacyc:CYTOSINE + metacyc:D-Ribofuranose in the cell. metacyc:RXN0-361, no gene assigned.
- metacyc:General-Protein-Substrates + metacyc:WATER -> metacyc:Peptides-holder in the cell. metacyc:RXN0-5103, no gene assigned.
- metacyc:WATER + metacyc:CPD-10277 -> metacyc:CPD-12699 + metacyc:GLC in the cell. metacyc:RXN-9674, no gene assigned.
- metacyc:CPD0-1718 + metacyc:PROTON + metacyc:WATER -> metacyc:AMMONIUM + metacyc:CPD-16458 in the cell. metacyc:RXN-15261, no gene assigned.
- metacyc:AMMONIUM -> metacyc:AMMONIUM in the cell. metacyc:RXN-9615, no gene assigned.
- metacyc:AMMONIUM + metacyc:L-ASPARTATE + metacyc:ATP -> metacyc:PROTON + metacyc:PPI + metacyc:ASN + metacyc:AMP in the cell. metacyc:ASNSYNA-RXN, no gene assigned.
- metacyc:3-oxo-lignoceroyl-ACPs + metacyc:NADPH + metacyc:PROTON -> metacyc:NADP + metacyc:R-3-hydroxylignoceroyl-ACPs in the cell. metacyc:RXN1G-508, no gene assigned.
- metacyc:R-3-hydroxylignoceroyl-ACPs -> metacyc:trans-delta2-lignoceroyl-ACPs + metacyc:WATER in the cell. metacyc:RXN1G-517, no gene assigned.
- metacyc:CPD-194 + metacyc:WATER -> metacyc:PROTON + metacyc:Pi + metacyc:P-NITROPHENOL in the cell. metacyc:4-NITROPHENYLPHOSPHATASE-RXN, no gene assigned.
- metacyc:MALONYL-ACP + metacyc:cis-cis-D5-17-C36-2-ACPs + metacyc:PROTON -> metacyc:cis-cis-D7-19-3-oxo-C38-2-ACPs + metacyc:CARBON-DIOXIDE + metacyc:ACP in the cell. metacyc:RXN1G-89, no gene assigned.
- metacyc:Octanoyl-ACPs + metacyc:MALONYL-COA + metacyc:PROTON -> metacyc:3-oxo-decanoyl-ACPs + metacyc:CARBON-DIOXIDE + metacyc:CO-A in the cell. metacyc:RXN-9651, no gene assigned.
- metacyc:CO-A + metacyc:PRISTANATE + metacyc:ATP -> metacyc:PPI + metacyc:AMP + metacyc:CPD-14675 in the cell. metacyc:RXN66-484, no gene assigned.
- metacyc:CO-A + metacyc:CPD-10600 -> metacyc:ACETYL-COA + metacyc:CPD-201 in the cell. metacyc:RXN-11246, no gene assigned.
- metacyc:BUTYRYL-COA + metacyc:ACETYL-COA -> metacyc:CO-A + metacyc:K-HEXANOYL-COA in the cell. metacyc:RXN-12565, no gene assigned.
- metacyc:CPD-17388 + metacyc:CO-A -> metacyc:ACETYL-COA + metacyc:CPD-17312 in the cell. metacyc:RXN-16137, no gene assigned.
- metacyc:ETOH + metacyc:ACETYL-COA -> metacyc:ETHYLACETATE + metacyc:CO-A in the cell. metacyc:RXN-12363, no gene assigned.
- metacyc:CO-A + metacyc:CPD-12897 -> metacyc:CPD-12902 + metacyc:ACETYL-COA in the cell. metacyc:RXN-11917, no gene assigned.
- 22 metacyc:PROTON + 9 metacyc:MALONYL-COA + 14 metacyc:NADPH + metacyc:ACETYL-COA -> 10 metacyc:CO-A + 14 metacyc:NADP + metacyc:ARACHIDONIC_ACID + 8 metacyc:WATER + 9 metacyc:CARBON-DIOXIDE in the cell. metacyc:RXN-16016, no gene assigned.
- metacyc:WATER + metacyc:ARG <-> metacyc:UREA + metacyc:L-ORNITHINE in the cell. metacyc:ARGINASE-RXN, no gene assigned.
- metacyc:L-ORNITHINE -> metacyc:PRO + metacyc:AMMONIUM in the cell. metacyc:ORNITHINE-CYCLODEAMINASE-RXN, no gene assigned.
- metacyc:PRO + metacyc:Ubiquinones -> metacyc:Ubiquinols + metacyc:L-DELTA1-PYRROLINE_5-CARBOXYLATE + metacyc:PROTON in the cell. metacyc:RXN0-7008, no gene assigned.
- metacyc:Glutaryl-ACP-methyl-esters + metacyc:MALONYL-ACP + metacyc:PROTON -> metacyc:3-Ketopimeloyl-ACP-methyl-esters + metacyc:ACP + metacyc:CARBON-DIOXIDE in the cell. metacyc:RXN-11479, no gene assigned.
- metacyc:cis-delta17-C36-ACPs + metacyc:MALONYL-ACP + metacyc:PROTON -> metacyc:cis-delta19-3-oxo-C38-ACPs + metacyc:CARBON-DIOXIDE + metacyc:ACP in the cell. metacyc:RXN1G-1003, no gene assigned.
- metacyc:cis-delta9-montanoyl-ACPs + metacyc:PROTON + metacyc:MALONYL-ACP -> metacyc:cis-delta11-3-oxo-melissoyl-ACPs + metacyc:CARBON-DIOXIDE + metacyc:ACP in the cell. metacyc:RXN1G-138, no gene assigned.
- metacyc:MALONYL-ACP + metacyc:PROTON + metacyc:cis-cis-D3-15-C34-2-ACPs -> metacyc:cis-cis-D5-17-3-oxo-C36-2-ACPs + metacyc:CARBON-DIOXIDE + metacyc:ACP in the cell. metacyc:RXN1G-202, no gene assigned.
- metacyc:cis-cis-D5-17-3-oxo-C36-2-ACPs + metacyc:NADPH + metacyc:PROTON -> metacyc:cis-cis-D5-17-3-hydroxyC36-2-ACPs + metacyc:NADP in the cell. metacyc:RXN1G-408, no gene assigned.
- metacyc:cis-cis-D5-17-3-hydroxyC36-2-ACPs -> metacyc:WATER + metacyc:trans-D2-cis-cis-D5-17-C36-3-ACPs in the cell. metacyc:RXN1G-464, no gene assigned.
- metacyc:3-HYDROXY-L-KYNURENINE + metacyc:WATER -> metacyc:PROTON + metacyc:L-ALPHA-ALANINE + metacyc:3-HYDROXY-ANTHRANILATE in the cell. metacyc:3-HYDROXY-KYNURENINASE-RXN, no gene assigned.
- metacyc:3-HYDROXY-ANTHRANILATE + metacyc:OXYGEN-MOLECULE -> metacyc:2-AMINO-3-3-OXOPROP-2-ENYL-BUT-2-ENEDI + metacyc:PROTON in the cell. metacyc:1.13.11.6-RXN, no gene assigned.
- metacyc:cis-delta5-lignoceroyl-ACPs + metacyc:PROTON + metacyc:MALONYL-ACP -> metacyc:cis-delta7-3-oxo-cerotoyl-ACPs + metacyc:CARBON-DIOXIDE + metacyc:ACP in the cell. metacyc:RXN1G-306, no gene assigned.
- metacyc:cis-delta7-3-oxo-cerotoyl-ACPs + metacyc:NADPH + metacyc:PROTON -> metacyc:NADP + metacyc:cis-delta7-3-hydroxycerotoyl-ACPs in the cell. metacyc:RXN1G-364, no gene assigned.
- metacyc:cis-delta7-3-hydroxycerotoyl-ACPs -> metacyc:trans-D2-cis-D7-cerotoyl-ACPs + metacyc:WATER in the cell. metacyc:RXN1G-420, no gene assigned.
- metacyc:WATER + metacyc:Alkyl-acetyl-glycero-phosphocholines -> metacyc:1-Alkyl-sn-glycero-3-phosphocholines + metacyc:PROTON + metacyc:ACET in the cell. metacyc:3.1.1.47-RXN, no gene assigned.
- metacyc:Mercapturates + metacyc:WATER <-> metacyc:ACET + metacyc:S-Substituted-L-Cysteines in the cell. metacyc:RXN-13684, no gene assigned.
- metacyc:S2O3 + metacyc:ACETYLSERINE <-> metacyc:PROTON + metacyc:SULFO-CYSTEINE + metacyc:ACET in the cell. metacyc:SULFOCYS-RXN, no gene assigned.
- metacyc:ACETYLSERINE + metacyc:HS <-> metacyc:PROTON + metacyc:ACET + metacyc:CYS in the cell. metacyc:ACSERLY-RXN, no gene assigned.
- metacyc:WATER + metacyc:CPD-420 <-> metacyc:L-ASPARTATE + metacyc:ACET in the cell. metacyc:RXN-13680, no gene assigned.
- metacyc:ATP + metacyc:O-UREIDOHOMOSERINE + metacyc:L-ASPARTATE -> metacyc:PROTON + metacyc:PPI + metacyc:AMP + metacyc:CANAVANINOSUCCINATE in the cell. metacyc:RXN-10, no gene assigned.
- metacyc:CANAVANINOSUCCINATE -> metacyc:CANAVANINE + metacyc:FUM in the cell. metacyc:RXN-22, no gene assigned.
- 2 metacyc:Reduced-ferredoxins + 2 metacyc:PROTON + metacyc:BILIVERDINE -> 2 metacyc:Oxidized-ferredoxins + metacyc:3Z-PHYTOCHROMOBILIN in the cell. metacyc:1.3.7.4-RXN, no gene assigned.
- metacyc:MALONYL-ACP + metacyc:PROTON + metacyc:cis-cis-D13-25-C44-2-ACPs -> metacyc:cis-cis-D15-27-3-oxo-C46-2-ACPs + metacyc:CARBON-DIOXIDE + metacyc:ACP in the cell. metacyc:RXN1G-424, no gene assigned.
- metacyc:MALONYL-ACP + metacyc:PROTON + metacyc:cis-cis-D15-33-C52-2-ACPs -> metacyc:cis-cis-D17-35-3-oxo-C54-2-ACPs + metacyc:CARBON-DIOXIDE + metacyc:ACP in the cell. metacyc:RXN1G-94, no gene assigned.
- metacyc:cis-cis-D17-35-3-oxo-C54-2-ACPs + metacyc:NADPH + metacyc:PROTON -> metacyc:cis-cis-D17-35-3-hydroxyC54-2-ACPs + metacyc:NADP in the cell. metacyc:RXN1G-184, no gene assigned.
- metacyc:cis-cis-D17-35-3-hydroxyC54-2-ACPs -> metacyc:WATER + metacyc:trans-D2-cis-cis-D17-35-C54-3-ACPs in the cell. metacyc:RXN1G-220, no gene assigned.
- metacyc:WATER + metacyc:OLIGOPEPTIDES -> metacyc:Peptides-holder in the cell. metacyc:3.4.21.83-RXN, no gene assigned.
- metacyc:5-10-METHENYL-THF-GLU-N + metacyc:WATER -> metacyc:N5-Formyl-THF-Glu-N + metacyc:PROTON in the cell. metacyc:RXN-6321, no gene assigned.
- metacyc:Stearoyl-ACPs + 2 metacyc:Reduced-ferredoxins + metacyc:OXYGEN-MOLECULE + 2 metacyc:PROTON -> metacyc:Oleoyl-ACPs + 2 metacyc:Oxidized-ferredoxins + 2 metacyc:WATER in the cell. metacyc:RXN-7903, no gene assigned.
- metacyc:WATER + metacyc:UTP -> metacyc:PROTON + metacyc:PPI + metacyc:UMP in the cell. metacyc:RXN-14139, no gene assigned.
- metacyc:Myristoyl-ACPs + metacyc:PROTON + metacyc:MALONYL-COA -> metacyc:3-oxo-palmitoyl-ACPs + metacyc:CARBON-DIOXIDE + metacyc:CO-A in the cell. metacyc:RXN-9654, no gene assigned.
- metacyc:CO-A + metacyc:NAD + metacyc:MALONATE-S-ALD -> metacyc:ACETYL-COA + metacyc:NADH + metacyc:CARBON-DIOXIDE in the cell. metacyc:RXN-2902, no gene assigned.
- metacyc:CPD0-2232 + metacyc:NAD <-> metacyc:PROTON + metacyc:NADH + metacyc:3-OXOPALMITOYL-COA in the cell. metacyc:RXN-14271, no gene assigned.
- metacyc:NAD + metacyc:WATER + metacyc:GLT <-> metacyc:PROTON + metacyc:AMMONIUM + metacyc:2-KETOGLUTARATE + metacyc:NADH in the cell. metacyc:GLUTAMATE-DEHYDROGENASE-RXN, no gene assigned.
- metacyc:Protein-L-Aspartates + metacyc:OXYGEN-MOLECULE + metacyc:2-KETOGLUTARATE -> metacyc:Peptide-3-hydroxy-L-Aspartates + metacyc:SUC + metacyc:CARBON-DIOXIDE in the cell. metacyc:PEPTIDE-ASPARTATE-BETA-DIOXYGENASE-RXN, no gene assigned.
- metacyc:OXYGEN-MOLECULE + metacyc:2-KETOGLUTARATE + metacyc:DIHYDROKAEMPFEROL-CMPD -> metacyc:PROTON + metacyc:CPD1F-90 + metacyc:SUC + metacyc:WATER + metacyc:CARBON-DIOXIDE in the cell. metacyc:RXN1F-93, no gene assigned.
- metacyc:Beta-D-Fructofuranosides + metacyc:WATER -> metacyc:BETA-D-FRUCTOSE + metacyc:Beta-D-Fructofuranosides in the cell. metacyc:RXN-9985, no gene assigned.
- metacyc:WATER + metacyc:CPD-1103 -> metacyc:HCN + metacyc:4-HYDROXYBENZALDEHYDE + metacyc:GLC in the cell. metacyc:RXN-13600, no gene assigned.
- metacyc:HCN + metacyc:S2O3 -> metacyc:HSCN + metacyc:SO3 + 2 metacyc:PROTON in the cell. metacyc:THIOSULFATE-SULFURTRANSFERASE-RXN, no gene assigned.
- metacyc:PROTON + metacyc:SO3 + metacyc:CPD-12575 -> metacyc:WATER + metacyc:UDP-SULFOQUINOVOSE in the cell. metacyc:RXN-1223, no gene assigned.
- metacyc:WATER + metacyc:CPD-8355 -> metacyc:PROTON + metacyc:OLEATE-CPD + metacyc:L-1-GLYCEROPHOSPHORYLETHANOL-AMINE in the cell. metacyc:RXN-15035, no gene assigned.
- metacyc:WATER + metacyc:L-1-GLYCEROPHOSPHORYLETHANOL-AMINE -> metacyc:PROTON + metacyc:ETHANOL-AMINE + metacyc:GLYCEROL-3P in the cell. metacyc:RXN-14160, no gene assigned.
- metacyc:MALONYL-ACP + metacyc:cis-cis-D11-23-C42-2-ACPs + metacyc:PROTON -> metacyc:cis-cis-D13-25-3-oxo-C44-2-ACPs + metacyc:CARBON-DIOXIDE + metacyc:ACP in the cell. metacyc:RXN1G-32, no gene assigned.
- metacyc:MALONYL-ACP + metacyc:cis-cis-D17-35-C54-2-ACPs + metacyc:PROTON -> metacyc:cis-cis-D19-37-3-oxo-C56-2-ACPs + metacyc:CARBON-DIOXIDE + metacyc:ACP in the cell. metacyc:RXN1G-374, no gene assigned.
- metacyc:Arachidoyl-ACPs + metacyc:MALONYL-COA + metacyc:PROTON -> metacyc:3-oxo-behenoyl-ACPs + metacyc:CARBON-DIOXIDE + metacyc:CO-A in the cell. metacyc:RXN1G-445, no gene assigned.
- metacyc:CPD-12179 + metacyc:CO-A + metacyc:NAD + metacyc:WATER -> metacyc:PROTON + metacyc:HCO3 + metacyc:PROPIONYL-COA + metacyc:NADH in the cell. metacyc:1.2.1.27-RXN, no gene assigned.
- metacyc:L-3-HYDROXYACYL-COA + metacyc:NAD <-> metacyc:PROTON + metacyc:NADH + metacyc:3-KETOACYL-COA in the cell. metacyc:RXN-16133, no gene assigned.
- metacyc:PROTON + metacyc:NADH + metacyc:2-KETOGLUTARATE + metacyc:GLN -> 2 metacyc:GLT + metacyc:NAD in the cell. metacyc:GLUTAMATE-SYNTHASE-NADH-RXN, no gene assigned.
- metacyc:GLT + metacyc:PROTON -> metacyc:4-AMINO-BUTYRATE + metacyc:CARBON-DIOXIDE in the cell. metacyc:GLUTDECARBOX-RXN, no gene assigned.
- metacyc:L-CYSTEATE + metacyc:2-KETOGLUTARATE <-> metacyc:CPD-380 + metacyc:GLT in the cell. metacyc:RXN-11737, no gene assigned.
- metacyc:2-KETOGLUTARATE + metacyc:LEU <-> metacyc:2K-4CH3-PENTANOATE + metacyc:GLT in the cell. metacyc:BRANCHED-CHAINAMINOTRANSFERLEU-RXN, no gene assigned.
- metacyc:AMMONIUM + metacyc:GLT + metacyc:ATP -> metacyc:PROTON + metacyc:Pi + metacyc:GLN + metacyc:ADP in the cell. metacyc:GLUTAMINESYN-RXN, no gene assigned.
- metacyc:WATER + metacyc:GLN -> metacyc:GLT + metacyc:AMMONIUM in the cell. metacyc:GLUTAMIN-RXN, no gene assigned.
- metacyc:PHE + metacyc:2-KETOGLUTARATE <-> metacyc:GLT + metacyc:PHENYL-PYRUVATE in the cell. metacyc:RXN-10814, no gene assigned.
- metacyc:PHENYL-PYRUVATE + metacyc:OXYGEN-MOLECULE -> metacyc:CARBON-DIOXIDE + metacyc:CPD-11495 in the cell. metacyc:RXN-10815, no gene assigned.
- metacyc:2-KETOGLUTARATE + metacyc:CPD-659 <-> metacyc:GLT + metacyc:PREPHENATE in the cell. metacyc:PREPHENATE-TRANSAMINE-RXN, no gene assigned.
- metacyc:CHORISMATE <-> metacyc:PREPHENATE in the cell. metacyc:CHORISMATEMUT-RXN, no gene assigned.
- metacyc:ATP + metacyc:CYS + metacyc:GLT -> metacyc:L-GAMMA-GLUTAMYLCYSTEINE + metacyc:PROTON + metacyc:ADP + metacyc:Pi in the cell. metacyc:GLUTCYSLIG-RXN, no gene assigned.
- metacyc:cis-delta5-3-oxo-lignoceroyl-ACPs + metacyc:NADPH + metacyc:PROTON -> metacyc:NADP + metacyc:cis-delta5-3-hydroxylignoceroyl-ACPs in the cell. metacyc:RXN1G-72, no gene assigned.
- metacyc:cis-delta5-3-hydroxylignoceroyl-ACPs -> metacyc:WATER + metacyc:trans-D2-cis-D5-lignoceroyl-ACPs in the cell. metacyc:RXN1G-27, no gene assigned.
- metacyc:WATER + metacyc:D-GALACTONO-1-4-LACTONE -> metacyc:D-GALACTONATE + metacyc:PROTON in the cell. metacyc:GALACTONOLACTONASE-RXN, no gene assigned.
- 8 metacyc:PROTON + 4 metacyc:Reduced-Cyc1-cytochromes + metacyc:OXYGEN-MOLECULE -> 4 metacyc:PROTON + 2 metacyc:WATER + 4 metacyc:Oxidized-Cyc1-cytochromes in the cell. metacyc:RXN-15830, no gene assigned.
- metacyc:NAD + metacyc:CPD-30 + metacyc:WATER -> 2 metacyc:PROTON + metacyc:CPD-35 + metacyc:NADH in the cell. metacyc:RXN-37, no gene assigned.
- metacyc:NAD + metacyc:CPD-6082 + metacyc:WATER <-> 2 metacyc:PROTON + metacyc:NADH + metacyc:B-ALANINE in the cell. metacyc:RXN-12332, no gene assigned.
- metacyc:ATP + metacyc:B-ALANINE + metacyc:L-PANTOATE -> metacyc:PROTON + metacyc:PPI + metacyc:AMP + metacyc:PANTOTHENATE in the cell. metacyc:PANTOATE-BETA-ALANINE-LIG-RXN, no gene assigned.
- metacyc:PANTOTHENATE + metacyc:ATP -> metacyc:PROTON + metacyc:4-P-PANTOTHENATE + metacyc:ADP in the cell. metacyc:PANTOTHENATE-KIN-RXN, no gene assigned.
- metacyc:Myristoyl-ACPs + metacyc:PROTON + metacyc:MALONYL-ACP -> metacyc:3-oxo-palmitoyl-ACPs + metacyc:CARBON-DIOXIDE + metacyc:ACP in the cell. metacyc:RXN-9539, no gene assigned.
- metacyc:Cis-Delta7-tetradecenoyl-ACPs + metacyc:PROTON + metacyc:MALONYL-ACP -> metacyc:3-oxo-cis-D9-hexadecenoyl-ACPs + metacyc:ACP + metacyc:CARBON-DIOXIDE in the cell. metacyc:RXN-10658, no gene assigned.
- metacyc:cis-delta11-melissoyl-ACPs + metacyc:PROTON + metacyc:MALONYL-ACP -> metacyc:cis-delta13-3-oxo-lacceroyl-ACPs + metacyc:CARBON-DIOXIDE + metacyc:ACP in the cell. metacyc:RXN1G-236, no gene assigned.
- metacyc:cis-delta13-lacceroyl-ACPs + metacyc:PROTON + metacyc:MALONYL-ACP -> metacyc:cis-delta15-3-oxo-gheddoyl-ACPs + metacyc:CARBON-DIOXIDE + metacyc:ACP in the cell. metacyc:RXN1G-324, no gene assigned.
- metacyc:MALONYL-ACP + metacyc:PROTON + metacyc:cis-cis-D9-21-C40-2-ACPs -> metacyc:cis-cis-D11-23-3-oxo-C42-2-ACPs + metacyc:CARBON-DIOXIDE + metacyc:ACP in the cell. metacyc:RXN1G-580, no gene assigned.
- metacyc:MALONYL-ACP + metacyc:cis-cis-D9-27-C46-2-ACPs + metacyc:PROTON -> metacyc:cis-cis-D11-29-3-oxo-C48-2-ACPs + metacyc:CARBON-DIOXIDE + metacyc:ACP in the cell. metacyc:RXN1G-818, no gene assigned.
- metacyc:cis-cis-D11-29-3-oxo-C48-2-ACPs + metacyc:NADPH + metacyc:PROTON -> metacyc:cis-cis-D11-29-3-hydroxyC48-2-ACPs + metacyc:NADP in the cell. metacyc:RXN1G-853, no gene assigned.
- metacyc:cis-cis-D11-29-3-hydroxyC48-2-ACPs -> metacyc:WATER + metacyc:trans-D2-cis-cis-D11-29-C48-3-ACPs in the cell. metacyc:RXN1G-884, no gene assigned.
- metacyc:WATER + metacyc:DATP -> metacyc:PROTON + metacyc:Pi + metacyc:DADP in the cell. metacyc:RXN-14214, no gene assigned.
- metacyc:ATP + metacyc:DADP -> metacyc:DATP + metacyc:ADP in the cell. metacyc:DADPKIN-RXN, no gene assigned.
- metacyc:WATER + metacyc:DATP -> metacyc:PROTON + metacyc:DAMP + metacyc:PPI in the cell. metacyc:RXN0-384, no gene assigned.
- 4 metacyc:Cytochromes-C-Reduced + metacyc:OXYGEN-MOLECULE + 8 metacyc:PROTON -> 4 metacyc:Cytochromes-C-Oxidized + 4 metacyc:PROTON + 2 metacyc:WATER in the cell. metacyc:CYTOCHROME-C-OXIDASE-RXN, no gene assigned.
- metacyc:CHITIN + metacyc:WATER -> metacyc:Chitodextrins in the cell. metacyc:3.2.1.14-RXN, no gene assigned.
- metacyc:Chitodextrins + metacyc:WATER -> metacyc:CPD-13227 in the cell. metacyc:RXN-12624, no gene assigned.
- metacyc:WATER + metacyc:CPD-13227 -> metacyc:CHITOBIOSE + metacyc:N-acetyl-D-glucosamine in the cell. metacyc:RXN-12626, no gene assigned.
- metacyc:CHITOBIOSE + metacyc:WATER -> 2 metacyc:N-acetyl-D-glucosamine in the cell. metacyc:RXN-12625, no gene assigned.
- metacyc:Chitodextrins + metacyc:WATER -> metacyc:CHITOBIOSE in the cell. metacyc:RXN-12623, no gene assigned.
- metacyc:WATER + metacyc:CPD-414 -> metacyc:N-ACETYLNEURAMINATE + metacyc:PROTON + metacyc:ACET in the cell. metacyc:RXN-13181, no gene assigned.
- metacyc:MALONYL-ACP + metacyc:PROTON + metacyc:cis-cis-D7-19-C38-2-ACPs -> metacyc:cis-cis-D9-21-3-oxo-C40-2-ACPs + metacyc:CARBON-DIOXIDE + metacyc:ACP in the cell. metacyc:RXN1G-172, no gene assigned.
- metacyc:cis-cis-D9-21-3-oxo-C40-2-ACPs + metacyc:NADPH + metacyc:PROTON -> metacyc:cis-cis-D9-21-3-hydroxyC40-2-ACPs + metacyc:NADP in the cell. metacyc:RXN1G-252, no gene assigned.
- metacyc:cis-cis-D9-21-3-hydroxyC40-2-ACPs -> metacyc:WATER + metacyc:trans-D2-cis-cis-D9-21-C40-3-ACPs in the cell. metacyc:RXN1G-309, no gene assigned.
- metacyc:WATER + metacyc:cleaved-lipoprotein-signal-peptide -> metacyc:Peptides-holder in the cell. metacyc:RXN0-3201, no gene assigned.
- metacyc:WATER + metacyc:1-4-D-xylooligosaccharides -> metacyc:BETA-D-XYLOSE in the cell. metacyc:3.2.1.37-RXN, no gene assigned.
- metacyc:WATER + metacyc:CPD3DJ-82 <-> metacyc:CPD-13612 + metacyc:Carboxylates in the cell. metacyc:RXN-13733, no gene assigned.
- metacyc:NAD-P-OR-NOP + metacyc:WATER + metacyc:Aldehydes <-> metacyc:Carboxylates + metacyc:NADH-P-OR-NOP + 2 metacyc:PROTON in the cell. metacyc:ALDEHYDE-DEHYDROGENASE-NADORNOP+-RXN, no gene assigned.
- metacyc:MALONYL-ACP + metacyc:PROTON + metacyc:Malonyl-acp-methyl-ester -> metacyc:3-Ketoglutaryl-ACP-methyl-ester + metacyc:CARBON-DIOXIDE + metacyc:ACP in the cell. metacyc:RXN-11474, no gene assigned.
- metacyc:cis-delta3-behenoyl-ACPs + metacyc:MALONYL-ACP + metacyc:PROTON -> metacyc:cis-delta5-3-oxo-lignoceroyl-ACPs + metacyc:CARBON-DIOXIDE + metacyc:ACP in the cell. metacyc:RXN1G-26, no gene assigned.
- metacyc:Behenoyl-ACPs + metacyc:PROTON + metacyc:MALONYL-COA -> metacyc:3-oxo-lignoceroyl-ACPs + metacyc:CARBON-DIOXIDE + metacyc:CO-A in the cell. metacyc:RXN1G-499, no gene assigned.
- metacyc:ACETYL-COA + metacyc:CPD-7221 <-> metacyc:CPD-15244 + metacyc:CO-A in the cell. metacyc:RXN-14394, no gene assigned.
- metacyc:CPD-11528 + metacyc:CO-A -> metacyc:ACETYL-COA + metacyc:CPD-11529 in the cell. metacyc:RXN-10701, no gene assigned.
- metacyc:SER + metacyc:ACETYL-COA -> metacyc:ACETYLSERINE + metacyc:CO-A in the cell. metacyc:SERINE-O-ACETTRAN-RXN, no gene assigned.
- metacyc:CPD-678 + metacyc:ACETYLSERINE -> metacyc:PROTON + metacyc:L-SELENOCYSTEINE + metacyc:ACET in the cell. metacyc:RXN-12726, no gene assigned.
- metacyc:Hexanoyl-ACPs + metacyc:MALONYL-COA + metacyc:PROTON -> metacyc:3-Oxo-octanoyl-ACPs + metacyc:CARBON-DIOXIDE + metacyc:CO-A in the cell. metacyc:RXN-9650, no gene assigned.
- metacyc:CO-A + metacyc:COUMARATE + metacyc:ATP -> metacyc:PPI + metacyc:P-COUMAROYL-COA + metacyc:AMP in the cell. metacyc:4-COUMARATE--COA-LIGASE-RXN, no gene assigned.
- metacyc:PROTON + metacyc:P-COUMAROYL-COA + metacyc:NADPH -> metacyc:CO-A + metacyc:NADP + metacyc:COUMARALDEHYDE in the cell. metacyc:RXN-1101, no gene assigned.
- metacyc:PROTON + metacyc:NADPH + metacyc:COUMARALDEHYDE -> metacyc:NADP + metacyc:COUMARYL-ALCOHOL in the cell. metacyc:RXN-1102, no gene assigned.
- metacyc:CO-A + metacyc:CPD-13699 -> metacyc:ACETYL-COA + metacyc:CPD-13700 in the cell. metacyc:RXN-12710, no gene assigned.
- metacyc:CPD-14873 + metacyc:ACETYL-COA -> metacyc:CO-A + metacyc:CPD-14877 in the cell. metacyc:RXN-13870, no gene assigned.
- metacyc:GLT + metacyc:ACETYL-COA <-> metacyc:PROTON + metacyc:ACETYL-GLU + metacyc:CO-A in the cell. metacyc:N-ACETYLTRANSFER-RXN, no gene assigned.
- metacyc:CO-A + metacyc:2-Me-Branched-234-Sat-FA + metacyc:ATP -> metacyc:PPI + metacyc:AMP + metacyc:2-Me-Branched-234-Sat-Fatty-Acyl-CoA in the cell. metacyc:RXN66-483, no gene assigned.
- metacyc:CO-A + metacyc:CPD-195 + metacyc:ATP -> metacyc:PPI + metacyc:AMP + metacyc:CPD-196 in the cell. metacyc:R223-RXN, no gene assigned.
- metacyc:CPD-196 + metacyc:OXYGEN-MOLECULE -> metacyc:CPD0-2108 + metacyc:HYDROGEN-PEROXIDE in the cell. metacyc:RXN-12669, no gene assigned.
- metacyc:RH + metacyc:PROTON + metacyc:HYDROGEN-PEROXIDE + metacyc:CL- <-> metacyc:Chlorides + 2 metacyc:WATER in the cell. metacyc:CHLORIDE-PEROXIDASE-RXN, no gene assigned.
- metacyc:WATER + metacyc:N-acyl-sphingosylphosphorylcholine -> metacyc:N-Acylsphingosine + metacyc:PROTON + metacyc:PHOSPHORYL-CHOLINE in the cell. metacyc:RXN-15212, no gene assigned.
- metacyc:PROTON + metacyc:NADPH + metacyc:L-GLUTAMATE-5-P -> metacyc:Pi + metacyc:L-GLUTAMATE_GAMMA-SEMIALDEHYDE + metacyc:NADP in the cell. metacyc:GLUTSEMIALDEHYDROG-RXN, no gene assigned.
- metacyc:PROTON + metacyc:NADPH + metacyc:UDP-ACETYL-CARBOXYVINYL-GLUCOSAMINE -> metacyc:NADP + metacyc:UDP-N-ACETYLMURAMATE in the cell. metacyc:UDPNACETYLMURAMATEDEHYDROG-RXN, no gene assigned.
- metacyc:R-4-PHOSPHOPANTOTHENOYL-L-CYSTEINE + metacyc:PROTON -> metacyc:CARBON-DIOXIDE + metacyc:PANTETHEINE-P in the cell. metacyc:P-PANTOCYSDECARB-RXN, no gene assigned.
- 2 metacyc:FERROCYTOCHROME-B5 + 2 metacyc:PROTON + metacyc:OXYGEN-MOLECULE + metacyc:CPD-17352 -> 2 metacyc:FERRICYTOCHROME-B5 + 2 metacyc:WATER + metacyc:CPD-17281 in the cell. metacyc:RXN-16101, no gene assigned.
- metacyc:Mannan + metacyc:WATER -> metacyc:Short-Mannan in the cell. metacyc:3.2.1.78-RXN, no gene assigned.
- metacyc:WATER + metacyc:S-2-Haloacids -> metacyc:R-2-Hydroxyacids + metacyc:Halide-Anions + metacyc:PROTON in the cell. metacyc:2-HALOACID-DEHALOGENASE-RXN, no gene assigned.
- metacyc:PROTON + metacyc:S-ADENOSYLMETHIONINE -> metacyc:CARBON-DIOXIDE + metacyc:S-ADENOSYLMETHIONINAMINE in the cell. metacyc:SAMDECARB-RXN, no gene assigned.
- metacyc:S-ADENOSYLMETHIONINAMINE + metacyc:PUTRESCINE <-> metacyc:PROTON + metacyc:5-METHYLTHIOADENOSINE + metacyc:SPERMIDINE in the cell. metacyc:SPERMIDINESYN-RXN, no gene assigned.
- metacyc:PROTON + metacyc:2-DEHYDROPANTOATE + metacyc:NADPH -> metacyc:L-PANTOATE + metacyc:NADP in the cell. metacyc:2-DEHYDROPANTOATE-REDUCT-RXN, no gene assigned.
- 3 metacyc:PROTON + metacyc:CPD-7090 + 2 metacyc:NADPH -> metacyc:CPD-10411 + 2 metacyc:NADP in the cell. metacyc:RXN-9723, no gene assigned.
- metacyc:PROTON + metacyc:DEHYDROSPHINGANINE + metacyc:NADPH -> metacyc:CPD-13612 + metacyc:NADP in the cell. metacyc:3-DEHYDROSPHINGANINE-REDUCTASE-RXN, no gene assigned.
- metacyc:NADH-P-OR-NOP + metacyc:PROTON + metacyc:HYDROXY-METHYL-BUTENYL-DIP -> metacyc:NAD-P-OR-NOP + metacyc:DELTA3-ISOPENTENYL-PP + metacyc:WATER in the cell. metacyc:ISPH2-RXN, no gene assigned.
- metacyc:DELTA3-ISOPENTENYL-PP + metacyc:FARNESYL-PP -> metacyc:PPI + metacyc:GERANYLGERANYL-PP in the cell. metacyc:FARNESYLTRANSTRANSFERASE-RXN, no gene assigned.
- metacyc:SN-GLYCEROL-1-PHOSPHATE + metacyc:GERANYLGERANYL-PP -> metacyc:PPI + metacyc:SN-GERANYLGERANYLGLYCERYL-1-PHOSPHATE in the cell. metacyc:2.5.1.41-RXN, no gene assigned.
- metacyc:DELTA3-ISOPENTENYL-PP <-> metacyc:CPD-4211 in the cell. metacyc:IPPISOM-RXN, no gene assigned.
- metacyc:CPD-4211 + metacyc:3-METHYL-1-246-TRIHYDROXYPHENYLBUTAN -> metacyc:CPD-7109 + metacyc:PROTON + metacyc:PPI in the cell. metacyc:RXN-7811, no gene assigned.
- metacyc:PROTON + metacyc:CPD-17332 + metacyc:NADPH -> metacyc:NADP + metacyc:CPD-17382 in the cell. metacyc:RXN-16129, no gene assigned.
- metacyc:PROTON + metacyc:PHOSPHORYL-ETHANOLAMINE + metacyc:CTP -> metacyc:PPI + metacyc:CDP-ETHANOLAMINE in the cell. metacyc:2.7.7.14-RXN, no gene assigned.
- metacyc:DIACYLGLYCEROL + metacyc:CDP-ETHANOLAMINE -> metacyc:L-1-PHOSPHATIDYL-ETHANOLAMINE + metacyc:PROTON + metacyc:CMP in the cell. metacyc:ETHANOLAMINEPHOSPHOTRANSFERASE-RXN, no gene assigned.
- metacyc:CMP + metacyc:ATP -> metacyc:CDP + metacyc:ADP in the cell. metacyc:RXN-11832, no gene assigned.
- metacyc:Reduced-NrdH-Proteins + metacyc:CDP -> metacyc:Oxidized-NrdH-Proteins + metacyc:WATER + metacyc:DCDP in the cell. metacyc:RIBONUCLEOSIDE-DIP-REDUCTII-RXN, no gene assigned.
- metacyc:3-P-SERINE + metacyc:WATER -> metacyc:Pi + metacyc:SER in the cell. metacyc:RXN0-5114, no gene assigned.
- metacyc:INDOLE + metacyc:SER -> metacyc:TRP + metacyc:WATER in the cell. metacyc:RXN0-2382, no gene assigned.
- metacyc:S-2-Haloacids + metacyc:WATER <-> metacyc:S-2-Hydroxyacids1 + metacyc:Halide-Anions + metacyc:PROTON in the cell. metacyc:3.8.1.11-RXN, no gene assigned.
- metacyc:PROTON + metacyc:DTDP-DEOH-DEOXY-MANNOSE + metacyc:NADPH -> metacyc:DTDP-RHAMNOSE + metacyc:NADP in the cell. metacyc:DTDPDEHYRHAMREDUCT-RXN, no gene assigned.
- metacyc:NADH-P-OR-NOP + 2 metacyc:PROTON + metacyc:PYRROLINE-HYDROXY-CARBOXYLATE -> metacyc:4-HYDROXY-L-PROLINE + metacyc:NAD-P-OR-NOP in the cell. metacyc:RXN66-546, no gene assigned.